Vitamin B6 metabolism in Pseudomonas monteilii QM
Subsystem of AGORA2 Pseudomonas monteilii QM, a genome-scale metabolic model of Pseudomonas monteilii QM, version 2.01. It holds 14 reactions and 20 genes.
Reactions are grouped by the subsystem they have in other AGORA2 strains.

reaction | equation | compartment | EC | gene rule | PMID
Erythrose 4-phosphate dehydrogenase | D-Erythrose 4-phosphate + Water + Nicotinamide adenine dinucleotide <-> 4-Phospho-D-erythronate + 2 proton + Nicotinamide adenine dinucleotide - reduced | cytoplasm | 1.2.1.72 | 1123524.3.peg.2207 | -
Erythronate 4-phosphate (4per) dehydrogenase | 4-Phospho-D-erythronate + Nicotinamide adenine dinucleotide <-> proton + Nicotinamide adenine dinucleotide - reduced + 2-Oxo-3-hydroxy-4-phosphobutanoate | cytoplasm | 1.1.1.290 | 1123524.3.peg.1099 or 1123524.3.peg.1277 or 1123524.3.peg.1580 or 1123524.3.peg.2416 or 1123524.3.peg.3454 or 1123524.3.peg.4134 or 1123524.3.peg.676 or 1123524.3.peg.902 | -
O-Phospho-4-hydroxy-L-threonine:2-oxoglutarate aminotransferase | L-glutamate + 2-Oxo-3-hydroxy-4-phosphobutanoate <-> 2-Oxoglutarate + O-Phospho-4-hydroxy-L-threonine | cytoplasm | 2.6.1.52 | 1123524.3.peg.5085 | -
4-Hydroxy-L-threonine synthase | Water + O-Phospho-4-hydroxy-L-threonine -> 4-Hydroxy-L-threonine + hydrogenphosphate | cytoplasm | 4.2.3.1 | g.24403.CDS.2611 or g.24403.CDS.2831 | -
Pyridoxine 5-phosphate synthase | 1-deoxy-D-xylulose 5-phosphate + Nicotinamide adenine dinucleotide + O-Phospho-4-hydroxy-L-threonine -> Carbon dioxide + 2 Water + proton + Nicotinamide adenine dinucleotide - reduced + Pyridoxine 5-phosphate + hydrogenphosphate | cytoplasm | 2.6.99.2 | 1123524.3.peg.2872 | -
Pyridoxine 5-Phosphate Oxidase | O2 + Pyridoxine 5-phosphate -> Hydrogen peroxide + Pyridoxal 5-phosphate | cytoplasm | 1.4.3.5 | g.24403.CDS.2333 | -
pyridoxine 5-phosphate oxidase (anaerboic | Nicotinamide adenine dinucleotide + Pyridoxine 5-phosphate -> proton + Nicotinamide adenine dinucleotide - reduced + Pyridoxal 5-phosphate | cytoplasm | 1.4.3.5 | 1123524.3.peg.2960 | -
NAD-dependent threonine 4-phosphate dehydrogenase | Nicotinamide adenine dinucleotide + O-Phospho-4-hydroxy-L-threonine <-> 2-Amino-3-oxo-4-phosphonooxybutyrate + proton + Nicotinamide adenine dinucleotide - reduced | cytoplasm | 1.1.1.262 | g.24403.CDS.5170 or g.24403.CDS.5170 | -
4-hydroxythreonine-4-phosphate dehydrogenase | 2-Amino-3-oxo-4-phosphonooxybutyrate + proton -> 3-Amino-2-oxopropyl phosphate + Carbon dioxide | cytoplasm | 1.1.1.262 | g.24403.CDS.5170 | -
pyridoxine 5-phosphate synthase | 3-Amino-2-oxopropyl phosphate + 1-deoxy-D-xylulose 5-phosphate -> 2 Water + proton + Pyridoxine 5-phosphate + hydrogenphosphate | cytoplasm | 2.6.99.2 | g.24403.CDS.2560 | -
Pyridoxamine Kinase | ATP + Pyridoxamine -> ADP + proton + Pyridoxamine 5-phosphate | cytoplasm | 2.7.1.35 | g.24403.CDS.1181 or g.24403.CDS.1193 | -
Pyridoxamine 5-Phosphate Oxidase | Water + O2 + Pyridoxamine 5-phosphate -> Hydrogen peroxide + Ammonium + Pyridoxal 5-phosphate | cytoplasm | 1.4.3.5 | 1123524.3.peg.2960 | -
Pyridoxal Kinase | ATP + Pyridoxal -> ADP + proton + Pyridoxal 5-phosphate | cytoplasm | 2.7.1.35 | 1123524.3.peg.1816 | -
Pyridoxine Kinase | ATP + Pyridoxine -> ADP + proton + Pyridoxine 5-phosphate | cytoplasm | 2.7.1.35 | g.24403.CDS.1181 or g.24403.CDS.1193 | -